Organism: Saccharomyces cerevisiae
Category: Metabolite Pathway / Metabolic

Summary:
The biosynthesis of cardiolipin (CL) begins in the endoplasmic reticulum. Glycerone phosphate interacts with an NADPH resulting in the release of NADP and glycerol 3-phosphate. Glycerol 3-phosphate reacts with glycerol-3-phosphate O-acyltransferase resulting in the release of 1-acyl-sn-glycerol 3-phosphate (lysophosphatidic acid or LysoPA). The resulting compound reacts with an acyl-CoA via lysophosphatidate acyltransferase, resulting in the release of a phosphatidic acid (PA or 1,2-diacyl-sn-glycerol 3-phosphate). Phosphatidic acid is transported to the mitochondrial outer membrane. Once in, it gets transported into the mitochondrial inner membrane. The phosphatidic acid reacts with cytidine triphosphate through a phosphatidate cytidyltransferase resulting in the release of a CDP-diacylglycerol (CDP-DG). The resulting compound reacts with a glycerol 3-phosphate through a CDP-diacylglycerol-glycerol-3-phosphate 3-phosphatidyltransferase resulting in the release of cytidine monophosphate and phosphatidylglycerophosphate (PGP). PGP reacts with phosphatidylglycerophosphatase GEP4 resulting in the release of phosphatidylglycerol (PG). PG reacts with a CDP-DG through a cardiolipin synthase resulting in the release of CL and cytidine monophosphate. Cardiolipin remodelling begins with the removal of an acyl chain to form 1-monolysocardiolipin (1-MLCL) via the lipase Cld1p. This is followed by the enzyme Taz1p transferring an acyl chain from a phospholipid (e.g. phosphatidylcholine) to reform cardiolipin.

Reactions:
1. Hydrogen Ion + Glycerone phosphate + NADPH => NADP + Glycerol 3-phosphate
2. (2E)-Hexadecenoyl-CoA + Glycerol 3-phosphate => Coenzyme A + 1-palmitoylglycerol 3-phosphate; catalysed by Glycerol-3-phosphate O-acyltransferase (GPT2, SCT1)
3. Palmityl-CoA + 1-palmitoylglycerol 3-phosphate => Coenzyme A + PA(10:0/12:0); catalysed by oleoyl-CoA: lysophosphatidate acyltransferase (LOA1, ALE1, TGL4, SLC1, TGL5)
4. Transport: PA(10:0/12:0) [Endoplasmic Reticulum] => PA(10:0/12:0) [Mitochondrial Outer Membrane]; transporter: ERMES COMPLEX (MMM1, MDM12, MDM10, MDM34)
5. Transport: PA(10:0/12:0) [Mitochondrial Outer Membrane] => PA(10:0/12:0) [Inner Membrane]; transporter: Ups1/Mdm35p heterodimer (UPS1, MDM35)
6. PA(10:0/12:0) + Cytidine triphosphate + Hydrogen Ion => CDP-DG(10:0/12:0) + Pyrophosphate; catalysed by Phosphatidate cytidylyltransferase (CDS1, TAM41); EC 2.7.7.41
7. CDP-DG(10:0/12:0) + Glycerol 3-phosphate => Cytidine monophosphate + PGP(16:0/16:0) + Hydrogen Ion; catalysed by CDP-diacylglycerol--glycerol-3-phosphate 3-phosphatidyltransferase (PGS1); EC 2.7.8.5
8. Water + PGP(16:0/16:0) => PG(16:0/16:0) + Phosphate; catalysed by Phosphatidylglycerophosphatase GEP4, mitochondrial (GEP4); EC 3.1.3.27
9. PG(16:0/16:0) + CDP-DG(20:1(11Z)/20:1(13Z)) => Cytidine monophosphate + CL(10:0/12:0/20:1(11Z)/20:1(13Z)) + Hydrogen Ion; catalysed by Cardiolipin synthase (CMP-forming) (CRD1); EC 2.7.8.41
10. CL(10:0/12:0/20:1(11Z)/20:1(13Z)) => CL(10:0/12:0/20:1(11Z)/20:1(13Z)) (the change is not specified)
11. CL(10:0/12:0/20:1(11Z)/20:1(13Z)) => 1-MLCL(0:0/16:0/16:0/16:0); catalysed by lipase Cldp1 (CENPK1137D_3078)
12. 1-MLCL(0:0/16:0/16:0/16:0) => 2-MLCL(10:0/12:0/20:1(11Z)/0:0)
13. 2-MLCL(10:0/12:0/20:1(11Z)/0:0) => 2-MLCL(10:0/12:0/20:1(11Z)/0:0) (the change is not specified)
14. 2-MLCL(10:0/12:0/20:1(11Z)/0:0) => CL(10:0/12:0/20:1(11Z)/20:1(13Z)); catalysed by transacylase Taz1p (CENPK1137D_1833)

Proteins:
Glycerol-3-phosphate O-acyltransferase 2 (GPT2, P36148); Glycerol-3-phosphate O-acyltransferase 1 (SCT1, P32784); acyl-CoA:lyso-phospholipid acyltransferase (ALE1, Q08548); Probable 1-acyl-sn-glycerol-3-phosphate acyltransferase (SLC1, P33333); Lipase 4 (TGL4, P36165); Lysophosphatidic acid:oleoyl-CoA acyltransferase 1 (LOA1, Q06508); Lipase 5 (TGL5, Q12043); CDP-diacylglycerol--glycerol-3-phosphate 3-phosphatidyltransferase (PGS1, P25578); Phosphatidate cytidylyltransferase, mitochondrial (TAM41, P53230); Phosphatidylglycerophosphatase GEP4, mitochondrial (GEP4, P38812); Protein UPS1, mitochondrial (UPS1, Q05776); Mitochondrial distribution and morphology protein 34 (MDM34, P53083); Phosphatidate cytidylyltransferase (CDS1, P38221); Mitochondrial distribution and morphology protein 35 (MDM35, O60200); Maintenance of mitochondrial morphology protein 1 (MMM1, P41800); Mitochondrial distribution and morphology protein 10 (MDM10, P18409); Mitochondrial distribution and morphology protein 12 (MDM12, Q92328); Cardiolipin synthase (CMP-forming) (CRD1, Q07560); lipase Cldp1 (CENPK1137D_3078, N1P9W4); transacylase Taz1p (CENPK1137D_1833, N1NWI7)

Metabolites:
(2E)-Hexadecenoyl-CoA; 1-MLCL(0:0/16:0/16:0/16:0); 1-palmitoylglycerol 3-phosphate; 2-MLCL(10:0/12:0/20:1(11Z)/0:0); CDP-DG(10:0/12:0); CDP-DG(20:1(11Z)/20:1(13Z)); CL(10:0/12:0/20:1(11Z)/20:1(13Z)); Coenzyme A; Cytidine monophosphate; Cytidine triphosphate; Glycerol 3-phosphate; Glycerone phosphate; Hydrogen Ion; NADP; NADPH; PA(10:0/12:0); PG(16:0/16:0); PGP(16:0/16:0); Palmityl-CoA; Phosphate; Pyrophosphate; Water

References:
PMID 8196651, PMID 7961476, PMID 15210723, PMID 7476212, PMID 8789261, PMID 9169874, PMID 11544256, PMID 8196765, PMID 24374639, PMID 7608137, PMID 1332308, PMID 8972579, PMID 8203164

Pathway: Cardiolipin Biosynthesis CL(10:0/12:0/20:1(11Z)/20:1(13Z)) (SMP0003115, PW003913)